AGORA2 Lysinibacillus sphaericus OT4b 31: Vitamin B12 metabolism
Organism: Lysinibacillus sphaericus OT4b 31
31 reactions and 31 genes.
Reactions are grouped by the subsystem they have in other AGORA2 strains.

1. Cobinamide adenyltransferase, EC 2.5.1.17
   ATP + Cobinamide + H+ <-> Adenosyl cobinamide + triphosphate(5-)  (cytoplasm)
   Genes: WP_010859664.1 or H131_RS13205
   MetaNetX MNXR81868

2. adenosylcobinamide amidohydrolase, EC 3.5.1.90
   adenosyl-cobyric acid + 1-Aminopropan-2-ol <-> Adenosyl cobinamide + H2O  (cytoplasm)
   Genes: H131_RS19870 or H131_RS04840
   MetaNetX MNXR81558

3. Adenosyl cobinamide kinase, EC 2.7.1.156
   Adenosyl cobinamide + ATP -> Adenosyl cobinamide phosphate + ADP + H+  (cytoplasm)
   Genes: H131_RS19850
   MetaNetX MNXR81559

4. Adenosyl cobinamide phosphate guanyltransferase, EC 2.7.1.156
   Adenosyl cobinamide phosphate + GTP + H+ -> Adenosine-GDP-cobinamide + Diphosphate  (cytoplasm)
   Genes: 1285586.5.4174_35.peg
   MetaNetX MNXR356

5. Adenosylcobalamin 5-phosphate synthase, EC 3.1.3.73
   Adenosine-GDP-cobinamide + N1-(alpha-D-ribosyl)-5,6-dimethylbenzimidazole -> Adenosylcobalamin + GMP + H+  (cytoplasm)
   Genes: 1285586.5.4173_37.peg
   MetaNetX MNXR81563

6. Adenosyl cobinamide kinase (GTP), EC 2.7.1.156
   Adenosyl cobinamide + GTP -> Adenosyl cobinamide phosphate + GDP + H+  (cytoplasm)
   Genes: H131_RS19850
   MetaNetX MNXR85460

7. precorrin-3B C17-methyltransferase, EC 2.1.1.131
   S-Adenosyl-L-methionine + cobalt-precorrin 3 -> S-Adenosyl-L-homocysteine + cobalt-precorrin 4  (cytoplasm)
   Genes: 1285586.5.2795_9.peg or 1285586.5.2803_9.peg
   MetaNetX MNXR68567

8. S adenosyl L methionine precorrin 1 C methyltransferase
   S-Adenosyl-L-methionine + Precorrin 1 <-> S-Adenosyl-L-homocysteine + dihydrosirohydrochlorin  (cytoplasm)
   Genes: H131_RS02615 or H131_RS13215
   MetaNetX MNXR6043

9. S adenosyl L methionine uroporphyrinogen III C methyltransferase
   S-Adenosyl-L-methionine + Uroporphyrinogen III <-> S-Adenosyl-L-homocysteine + H+ + Precorrin 1  (cytoplasm)
   Genes: H131_RS13215 or H131_RS02615
   MetaNetX MNXR5475

10. precorrin-2 C20-methyltransferase, EC 2.1.1.130
   S-Adenosyl-L-methionine + dihydrosirohydrochlorin -> S-Adenosyl-L-homocysteine + H+ + Precorrin 3 A  (cytoplasm)
   Genes: 1285586.5.2797.peg
   MetaNetX MNXR4115

11. sirohydrochlorin dehydrogenase (NAD), EC 1.3.1.76, 2.1.1.107
   dihydrosirohydrochlorin + NAD+ -> H+ + NADH + sirohydrochlorin  (cytoplasm)
   Genes: 1285586.5.2792_2.peg or 1285586.5.2793_1.peg or 1285586.5.527_2.peg
   MetaNetX MNXR69898

12. sirohydrochlorin cobaltochelatase, irreversible, EC 4.99.1.3
   Co2+ + sirohydrochlorin -> cobalt-precorrin 2 + H+  (cytoplasm)
   Genes: 1285586.5.2802_4.peg
   MetaNetX MNXR85382

13. sirohydrochlorin ferrochelatase, EC 2.1.1.107, 1.3.1.76, 4.99.1.4
   Fe2+ + sirohydrochlorin -> 3 H+ + Siroheme  (cytoplasm)
   Genes: WP_010857495.1
   MetaNetX MNXR69900

14. Precorrin-5 C1-methyltransferase, step 2
   S-Adenosyl-L-methionine + Cobalt-precorrin-5b -> S-Adenosyl-L-homocysteine + cobalt-precorrin 6  (cytoplasm)
   Genes: 1285586.5.2799_13.peg
   MetaNetX MNXR71638

15. precorrin-6A reductase, EC 1.3.1.54
   cobalt-precorrin 6 + H+ + NADPH -> cobalt-dihydro-precorrin 6 + NADP+  (cytoplasm)
   Genes: 1285586.5.2801_15.peg
   MetaNetX MNXR82030

16. precorrin-6Y C5,15-methyltransferase (decarboxylating), EC 2.1.1.132
   2 S-Adenosyl-L-methionine + cobalt-dihydro-precorrin 6 -> 2 S-Adenosyl-L-homocysteine + CO2 + cobalt-precorrin 8 + H+  (cytoplasm)
   Genes: 1285586.5.2798_21_17.peg
   MetaNetX MNXR71639

17. precorrin-8X methylmutase, EC 5.4.1.2
   cobalt-precorrin 8 <-> Cobyrinate  (cytoplasm)
   Genes: 1285586.5.2800_24.peg
   MetaNetX MNXR82041

18. Cob(II)yrinate a,c-diamide synthase (glutamine-hydrolysing), EC 6.3.1.-
   2 ATP + Cobyrinate + 2 L-glutamine + H2O -> 2 ADP + Cob(II)yrinate a,c diamide + 2 L-glutamate + H+ + Diphosphate  (cytoplasm)
   Genes: 1285586.5.2794_27.peg
   MetaNetX MNXR82083

19. cob(II)yrinic acid a,c-diamide reductase, EC 1.16.8.1
   2 Cob(II)yrinate a,c diamide + NADH -> 2 Cob(I)yrinate a,c diamide + H+ + NAD+  (cytoplasm)
   Genes: H131_RS11760
   MetaNetX MNXR71302

20. cob(I)yrinic acid a,c-diamide adenosyltransferase, EC 2.5.1.17
   ATP + Cob(I)yrinate a,c diamide + H+ -> Adenosyl cobyrinate diamide + triphosphate(5-)  (cytoplasm)
   Genes: 1285586.5.2789_29.peg or 1285586.5.999_30.peg
   MetaNetX MNXR82082

21. adenosylcobyric acid synthase (glutamine-hydrolysing), EC 6.3.5.10
   Adenosyl cobyrinate diamide + 4 ATP + 4 L-glutamine + 4 H2O -> adenosyl-cobyric acid + 4 ADP + 4 L-glutamate + 4 H+ + 4 phosphate  (cytoplasm)
   Genes: 1285586.5.2788.peg
   MetaNetX MNXR81554

22. adenosylcobinamide-phosphate synthase, EC 6.3.1.10
   adenosyl-cobyric acid + D-1-Aminopropan-2-ol O-phosphate + ATP -> Adenosyl cobinamide phosphate + ADP + H+ + phosphate  (cytoplasm)
   Genes: 1285586.5.4177_33.peg
   MetaNetX MNXR469

23. Oxygen Independent coproporphyrinogen-III oxidase, EC 1.3.99.22
   2 S-Adenosyl-L-methionine + Coproporphyrinogen III -> 2 CO2 + 2 5-Deoxyadenosine + 2 L-methionine + Protoporphyrinogen IX  (cytoplasm)
   Genes: H131_RS01750
   MetaNetX MNXR1273

24. precorrin-3B C17-methyltransferase, EC 2.1.1.131
   S-Adenosyl-L-methionine + Precorrin 3B -> S-Adenosyl-L-homocysteine + 3 H+ + Precorrin 4  (cytoplasm)
   Genes: 1285586.5.2795_9.peg or 1285586.5.2803_9.peg
   MetaNetX MNXR4114

25. precorrin-4 C11-methyltransferase, EC 2.1.1.133
   S-Adenosyl-L-methionine + Precorrin 4 -> S-Adenosyl-L-homocysteine + H+ + Precorrin 5  (cytoplasm)
   Genes: 1285586.5.2796.peg
   MetaNetX MNXR4113

26. precorrin-6A reductase, EC 1.3.1.54
   H+ + NADPH + Precorrin 6A -> NADP+ + Precorrin 6B  (cytoplasm)
   Genes: 1285586.5.2801_15.peg
   MetaNetX MNXR83575

27. precorrin-6Y C5,15-methyltransferase (decarboxylating), EC 2.1.1.132
   2 S-Adenosyl-L-methionine + Precorrin 6B -> 2 S-Adenosyl-L-homocysteine + CO2 + 2 H+ + Precorrin 8  (cytoplasm)
   Genes: 1285586.5.2798_21_17.peg
   MetaNetX MNXR82040

28. precorrin-8X methylmutase, EC 5.4.1.2
   H+ + Precorrin 8 -> Hydrogenobyrinate  (cytoplasm)
   Genes: 1285586.5.2800_24.peg
   MetaNetX MNXR83577

29. Hydrogenobyrinate  <=> Hydrogenobyrinate a,c diamide, EC 6.3.5.9, 6.3.5.11
   2 ATP + 2 L-glutamine + H2O + Hydrogenobyrinate -> 2 ADP + 2 L-glutamate + H+ + Hydrogenobyrinate a,c diamide + Diphosphate  (cytoplasm)
   Genes: 1285586.5.2794_27.peg
   MetaNetX MNXR69835

30. alpha-ribazole 5-phosphate phosphatase, EC 3.1.3.-
   N1-(5-Phospho-alpha-D-ribosyl)-5,6-dimethylbenzimidazole + H2O -> phosphate + N1-(alpha-D-ribosyl)-5,6-dimethylbenzimidazole  (cytoplasm)
   Genes: H131_RS19840
   MetaNetX MNXR4671

31. threonine-phosphate decarboxylase, EC 4.1.1.81
   H+ + L-Threonine O-3-phosphate -> D-1-Aminopropan-2-ol O-phosphate + CO2  (cytoplasm)
   Genes: 1285586.5.4176.peg
   MetaNetX MNXR5061

Genes: 1285586.5.4174_35.peg, H131_RS19870, H131_RS04840, 1285586.5.4177_33.peg, 1285586.5.2788.peg, H131_RS19850, 1285586.5.4173_37.peg, WP_010859664.1, H131_RS13205, 1285586.5.2795_9.peg, 1285586.5.2803_9.peg, 1285586.5.2799_13.peg, 1285586.5.2798_21_17.peg, 1285586.5.2801_15.peg, 1285586.5.2800_24.peg, H131_RS01750, 1285586.5.2789_29.peg, 1285586.5.999_30.peg, H131_RS11760, 1285586.5.2794_27.peg, H131_RS02615, H131_RS13215, 1285586.5.2796.peg, 1285586.5.2797.peg, H131_RS19840, 1285586.5.2802_4.peg, 1285586.5.2792_2.peg, 1285586.5.2793_1.peg, 1285586.5.527_2.peg, WP_010857495.1, 1285586.5.4176.peg